Biosynthesis of amino acids - Citrobacter freundii complex sp. CFNIH3
KEGG pathway cfq01230
Organism: Citrobacter freundii complex sp. CFNIH3 (Prokaryotes > Bacteria > Enterobacteria > Citrobacter)
Genes are placed on KEGG's reference pathway by orthology. The organism may not use every step.
Class: Pathway map

This map presents a modular architecture of the biosynthesis pathways of twenty amino acids, which may be viewed as consisting of the core part and its extensions. The core part is the KEGG module for conversion of three-carbon compounds from glyceraldehyde-3P to pyruvate, together with the pathways around serine and glycine. This KEGG module is the most conserved one in the KEGG MODULE database and is found in almost all the completely sequenced genomes. The extensions are the pathways containing the reaction modules RM001, RM033, RM032, and RM002 for biosynthesis of branched-chain amino acids (left) and basic amino acids (bottom), and the pathways for biosynthesis of histidine and aromatic amino acids (top right). It is interesting to note that the so-called essential amino acids that cannot be synthesized in human and other organisms generally appear in these extensions. Furthermore, the bottom extension of basic amino acids appears to be most divergent containing multiple pathways for lysine biosynthesis and multiple gene sets for arginine biosynthesis.

[Valine/isoleucine biosynthesis, pyruvate => valine / 2-oxobutanoate => isoleucine (module M00019, complete in this genome)]
1. Pyruvate => (S)-2-Acetolactate. (S)-2-Acetolactate + CO2 <=> 2 Pyruvate (R00226, EC 2.2.1.6). Catalysed by acetolactate synthase I/II/III large subunit: C2U38_03735, C2U38_25730, ilvB (C2U38_26150); acetolactate synthase I/III small subunit: C2U38_03740, ilvN (C2U38_26155); acetolactate synthase II small subunit: C2U38_25725.
2. (S)-2-Acetolactate <=> 3-Hydroxy-3-methyl-2-oxobutanoic acid (R05071, EC 1.1.1.86). Catalysed by ketol-acid reductoisomerase: C2U38_25695.
3. 3-Hydroxy-3-methyl-2-oxobutanoic acid => (R)-2,3-Dihydroxy-3-methylbutanoate. (R)-2,3-Dihydroxy-3-methylbutanoate + NADP+ <=> 3-Hydroxy-3-methyl-2-oxobutanoic acid + NADPH + H+ (R04440, EC 1.1.1.86). Catalysed by ketol-acid reductoisomerase: C2U38_25695.
  Alternative to steps 2-3: (S)-2-Acetolactate => (R)-2,3-Dihydroxy-3-methylbutanoate. (R)-2,3-Dihydroxy-3-methylbutanoate + NADP+ <=> (S)-2-Acetolactate + NADPH + H+ (R04439, EC 1.1.1.86). Catalysed by ketol-acid reductoisomerase: C2U38_25695.
4. (R)-2,3-Dihydroxy-3-methylbutanoate => 3-Methyl-2-oxobutanoic acid. (R)-2,3-Dihydroxy-3-methylbutanoate <=> 3-Methyl-2-oxobutanoic acid + H2O (R04441, EC 4.2.1.9). Catalysed by dihydroxy-acid dehydratase: C2U38_25715.
5. 3-Methyl-2-oxobutanoic acid <=> L-Valine. L-Valine + 2-Oxoglutarate <=> 3-Methyl-2-oxobutanoic acid + L-Glutamate (R01214, EC 2.6.1.42). Catalysed by branched-chain amino acid aminotransferase: C2U38_25720.
6. New starting compound: 2-Oxobutanoate => (S)-2-Aceto-2-hydroxybutanoate. Pyruvate + 2-Oxobutanoate <=> (S)-2-Aceto-2-hydroxybutanoate + CO2 (R08648, EC 2.2.1.6). Catalysed by acetolactate synthase I/II/III large subunit: C2U38_03735, C2U38_25730, ilvB; acetolactate synthase I/III small subunit: C2U38_03740, ilvN; acetolactate synthase II small subunit: C2U38_25725.
7. (S)-2-Aceto-2-hydroxybutanoate <=> (R)-3-Hydroxy-3-methyl-2-oxopentanoate (R05069, EC 1.1.1.86). Catalysed by ketol-acid reductoisomerase: C2U38_25695.
8. (R)-3-Hydroxy-3-methyl-2-oxopentanoate => (R)-2,3-Dihydroxy-3-methylpentanoate. (R)-2,3-Dihydroxy-3-methylpentanoate + NADP+ <=> (R)-3-Hydroxy-3-methyl-2-oxopentanoate + NADPH + H+ (R05068, EC 1.1.1.86). Catalysed by ketol-acid reductoisomerase: C2U38_25695.
9. (R)-2,3-Dihydroxy-3-methylpentanoate => (S)-3-Methyl-2-oxopentanoic acid. (R)-2,3-Dihydroxy-3-methylpentanoate <=> (S)-3-Methyl-2-oxopentanoic acid + H2O (R05070, EC 4.2.1.9). Catalysed by dihydroxy-acid dehydratase: C2U38_25715.
10. (S)-3-Methyl-2-oxopentanoic acid <=> L-Isoleucine. L-Isoleucine + 2-Oxoglutarate <=> (S)-3-Methyl-2-oxopentanoic acid + L-Glutamate (R02199, EC 2.6.1.42). Catalysed by branched-chain amino acid aminotransferase: C2U38_25720.

[Lysine biosynthesis, succinyl-DAP pathway, aspartate => lysine (module M00016, complete in this genome)]
1. L-Aspartate => 4-Phospho-L-aspartate. ATP + L-Aspartate <=> ADP + 4-Phospho-L-aspartate (R00480, EC 2.7.2.4). Catalysed by aspartate kinase: C2U38_10810, C2U38_24310; bifunctional aspartokinase / homoserine dehydrogenase 1: C2U38_03335; bifunctional aspartokinase / homoserine dehydrogenase 2: metL (C2U38_24780).
2. 4-Phospho-L-aspartate => L-Aspartate 4-semialdehyde. L-Aspartate 4-semialdehyde + Orthophosphate + NADP+ <=> 4-Phospho-L-aspartate + NADPH + H+ (R02291, EC 1.2.1.11). Catalysed by aspartate-semialdehyde dehydrogenase: asd (C2U38_00815).
3. L-Aspartate 4-semialdehyde => (2S,4S)-4-Hydroxy-2,3,4,5-tetrahydrodipicolinate. L-Aspartate 4-semialdehyde + Pyruvate <=> (2S,4S)-4-Hydroxy-2,3,4,5-tetrahydrodipicolinate + H2O (R10147, EC 4.3.3.7). Catalysed by 4-hydroxy-tetrahydrodipicolinate synthase: C2U38_18135.
4. (2S,4S)-4-Hydroxy-2,3,4,5-tetrahydrodipicolinate => 2,3,4,5-Tetrahydrodipicolinate. 2,3,4,5-Tetrahydrodipicolinate + NAD+ + H2O <=> (2S,4S)-4-Hydroxy-2,3,4,5-tetrahydrodipicolinate + NADH + H+ (R04198, EC 1.17.1.8). Catalysed by 4-hydroxy-tetrahydrodipicolinate reductase: C2U38_03485. Alternatively: 2,3,4,5-Tetrahydrodipicolinate + NADP+ + H2O <=> (2S,4S)-4-Hydroxy-2,3,4,5-tetrahydrodipicolinate + NADPH + H+ (R04199, EC 1.17.1.8). Catalysed by 4-hydroxy-tetrahydrodipicolinate reductase: C2U38_03485.
5. 2,3,4,5-Tetrahydrodipicolinate => N-Succinyl-2-L-amino-6-oxoheptanedioate. Succinyl-CoA + 2,3,4,5-Tetrahydrodipicolinate + H2O <=> CoA + N-Succinyl-2-L-amino-6-oxoheptanedioate (R04365, EC 2.3.1.117). Catalysed by 2,3,4,5-tetrahydropyridine-2,6-dicarboxylate N-succinyltransferase: dapD (C2U38_04160).
6. N-Succinyl-2-L-amino-6-oxoheptanedioate => N-Succinyl-LL-2,6-diaminoheptanedioate. N-Succinyl-LL-2,6-diaminoheptanedioate + 2-Oxoglutarate <=> N-Succinyl-2-L-amino-6-oxoheptanedioate + L-Glutamate (R04475, EC 2.6.1.17). Catalysed by acetylornithine/N-succinyldiaminopimelate aminotransferase: C2U38_01100.
7. N-Succinyl-LL-2,6-diaminoheptanedioate => LL-2,6-Diaminoheptanedioate. N-Succinyl-LL-2,6-diaminoheptanedioate + H2O <=> Succinate + LL-2,6-Diaminoheptanedioate (R02734, EC 3.5.1.18). Catalysed by succinyl-diaminopimelate desuccinylase: C2U38_18100.
8. LL-2,6-Diaminoheptanedioate <=> meso-2,6-Diaminoheptanedioate (R02735, EC 5.1.1.7). Catalysed by diaminopimelate epimerase: C2U38_25530.
9. meso-2,6-Diaminoheptanedioate => L-Lysine. meso-2,6-Diaminoheptanedioate <=> L-Lysine + CO2 (R00451, EC 4.1.1.20). Catalysed by diaminopimelate decarboxylase: C2U38_20435.

[Methionine biosynthesis, aspartate => homoserine => methionine (module M00017, complete in this genome)]
1. L-Aspartate => 4-Phospho-L-aspartate. Reaction R00480 (C2U38_10810, C2U38_24310, C2U38_03335, metL), as in step 1 of module M00016.
2. 4-Phospho-L-aspartate => L-Aspartate 4-semialdehyde. Reaction R02291 (asd), as in step 2 of module M00016.
3. L-Aspartate 4-semialdehyde => L-Homoserine. L-Homoserine + NAD+ <=> L-Aspartate 4-semialdehyde + NADH + H+ (R01773, EC 1.1.1.3). Catalysed by bifunctional aspartokinase / homoserine dehydrogenase 1: C2U38_03335; bifunctional aspartokinase / homoserine dehydrogenase 2: metL. Alternatively: L-Homoserine + NADP+ <=> L-Aspartate 4-semialdehyde + NADPH + H+ (R01775, EC 1.1.1.3). Catalysed by bifunctional aspartokinase / homoserine dehydrogenase 1: C2U38_03335; bifunctional aspartokinase / homoserine dehydrogenase 2: metL.
4. L-Homoserine => O-Succinyl-L-homoserine. Succinyl-CoA + L-Homoserine <=> CoA + O-Succinyl-L-homoserine (R01777, EC 2.3.1.46). Catalysed by homoserine O-succinyltransferase/O-acetyltransferase: C2U38_24375.
5. O-Succinyl-L-homoserine => L-Cystathionine. O-Succinyl-L-homoserine + L-Cysteine <=> L-Cystathionine + Succinate (R03260, EC 2.5.1.48). Catalysed by cystathionine gamma-synthase: C2U38_24785.
6. From the product of step 3: L-Homoserine => O-Phospho-L-homoserine. ATP + L-Homoserine <=> ADP + O-Phospho-L-homoserine (R01771, EC 2.7.1.39). Catalysed by homoserine kinase: C2U38_03340.
7. O-Phospho-L-homoserine => L-Cystathionine. Reaction R13363. No gene is listed for this step.
8. L-Cystathionine => L-Homocysteine. L-Cystathionine + H2O <=> L-Homocysteine + Ammonia + Pyruvate (R01286, EC 4.4.1.13). Catalysed by cysteine-S-conjugate beta-lyase: C2U38_02910, C2U38_21680; cysteine-S-conjugate beta-lyase: C2U38_12615, C2U38_19115.
9. L-Homocysteine => L-Methionine. 5-Methyltetrahydrofolate + L-Homocysteine <=> Tetrahydrofolate + L-Methionine (R00946, EC 2.1.1.13). Catalysed by 5-methyltetrahydrofolate--homocysteine methyltransferase: C2U38_24350. Alternatively: 5-Methyltetrahydropteroyltri-L-glutamate + L-Homocysteine <=> Tetrahydropteroyltri-L-glutamate + L-Methionine (R04405, EC 2.1.1.14). Catalysed by 5-methyltetrahydropteroyltriglutamate--homocysteine methyltransferase: C2U38_25450.

[Histidine biosynthesis, PRPP => histidine (module M00026, complete in this genome)]
1. 5-Phospho-alpha-D-ribose 1-diphosphate => 1-(5-Phospho-D-ribosyl)-ATP. 1-(5-Phospho-D-ribosyl)-ATP + Diphosphate <=> ATP + 5-Phospho-alpha-D-ribose 1-diphosphate (R01071, EC 2.4.2.17). Catalysed by ATP phosphoribosyltransferase: C2U38_15475.
2. 1-(5-Phospho-D-ribosyl)-ATP => Phosphoribosyl-AMP. 1-(5-Phospho-D-ribosyl)-ATP + H2O <=> Phosphoribosyl-AMP + Diphosphate (R04035, EC 3.6.1.31). Catalysed by phosphoribosyl-AMP cyclohydrolase / phosphoribosyl-ATP pyrophosphohydrolase: C2U38_15510.
3. Phosphoribosyl-AMP => 5-(5-Phospho-D-ribosylaminoformimino)-1-(5-phosphoribosyl)-imidazole-4-carboxamide. Phosphoribosyl-AMP + H2O <=> 5-(5-Phospho-D-ribosylaminoformimino)-1-(5-phosphoribosyl)-imidazole-4-carboxamide (R04037, EC 3.5.4.19). Catalysed by phosphoribosyl-AMP cyclohydrolase / phosphoribosyl-ATP pyrophosphohydrolase: C2U38_15510.
4. 5-(5-Phospho-D-ribosylaminoformimino)-1-(5-phosphoribosyl)-imidazole-4-carboxamide <=> N-(5'-Phospho-D-1'-ribulosylformimino)-5-amino-1-(5''-phospho-D-ribosyl)-4-imidazolecarboxamide (R04640, EC 5.3.1.16). Catalysed by phosphoribosylformimino-5-aminoimidazole carboxamide ribotide isomerase: hisA (C2U38_15500).
5. N-(5'-Phospho-D-1'-ribulosylformimino)-5-amino-1-(5''-phospho-D-ribosyl)-4-imidazolecarboxamide => D-erythro-1-(Imidazol-4-yl)glycerol 3-phosphate. N-(5'-Phospho-D-1'-ribulosylformimino)-5-amino-1-(5''-phospho-D-ribosyl)-4-imidazolecarboxamide + L-Glutamine <=> D-erythro-1-(Imidazol-4-yl)glycerol 3-phosphate + 1-(5'-Phosphoribosyl)-5-amino-4-imidazolecarboxamide + L-Glutamate (R04558, EC 4.3.2.10). Catalysed by imidazole glycerol-phosphate synthase subunit HisF: hisF (C2U38_15505); imidazole glycerol-phosphate synthase subunit HisH: hisH (C2U38_15495).
6. D-erythro-1-(Imidazol-4-yl)glycerol 3-phosphate => 3-(Imidazol-4-yl)-2-oxopropyl phosphate. D-erythro-1-(Imidazol-4-yl)glycerol 3-phosphate <=> 3-(Imidazol-4-yl)-2-oxopropyl phosphate + H2O (R03457, EC 4.2.1.19). Catalysed by imidazoleglycerol-phosphate dehydratase / histidinol-phosphatase: C2U38_15490.
7. 3-(Imidazol-4-yl)-2-oxopropyl phosphate => L-Histidinol phosphate. L-Histidinol phosphate + 2-Oxoglutarate <=> 3-(Imidazol-4-yl)-2-oxopropyl phosphate + L-Glutamate (R03243, EC 2.6.1.9). Catalysed by histidinol-phosphate aminotransferase: C2U38_15485.
8. L-Histidinol phosphate => L-Histidinol. L-Histidinol phosphate + H2O <=> L-Histidinol + Orthophosphate (R03013, EC 3.1.3.15). Catalysed by imidazoleglycerol-phosphate dehydratase / histidinol-phosphatase: C2U38_15490.
9. L-Histidinol => L-Histidinal. L-Histidinol + NAD+ <=> L-Histidinal + NADH + H+ (R03012, EC 1.1.1.23). Catalysed by histidinol dehydrogenase: hisD (C2U38_15480).
10. L-Histidinal => L-Histidine. L-Histidinal + H2O + NAD+ <=> L-Histidine + NADH + H+ (R01163, EC 1.1.1.23). Catalysed by histidinol dehydrogenase: hisD.

[Shikimate pathway, phosphoenolpyruvate + erythrose-4P => chorismate (module M00022, complete in this genome)]
1. Phosphoenolpyruvate + D-Erythrose 4-phosphate => 2-Dehydro-3-deoxy-D-arabino-heptonate 7-phosphate. Phosphoenolpyruvate + D-Erythrose 4-phosphate + H2O <=> 2-Dehydro-3-deoxy-D-arabino-heptonate 7-phosphate + Orthophosphate (R01826, EC 2.5.1.54). Catalysed by 3-deoxy-7-phosphoheptulonate synthase: C2U38_07825, C2U38_13355, C2U38_18785.
2. 2-Dehydro-3-deoxy-D-arabino-heptonate 7-phosphate => 3-Dehydroquinate. 2-Dehydro-3-deoxy-D-arabino-heptonate 7-phosphate <=> 3-Dehydroquinate + Orthophosphate (R03083, EC 4.2.3.4). Catalysed by 3-dehydroquinate synthase: C2U38_01015.
3. 3-Dehydroquinate => 3-Dehydroshikimate. 3-Dehydroquinate <=> 3-Dehydroshikimate + H2O (R03084, EC 4.2.1.10). Catalysed by 3-dehydroquinate dehydratase I: C2U38_13300.
4. 3-Dehydroshikimate => Shikimate. Shikimate + NADP+ <=> 3-Dehydroshikimate + NADPH + H+ (R02413, EC 1.1.1.25). Catalysed by shikimate dehydrogenase: C2U38_01505.
5. Shikimate => Shikimate 3-phosphate. ATP + Shikimate <=> ADP + Shikimate 3-phosphate (R02412, EC 2.7.1.71). Catalysed by shikimate kinase: C2U38_01010, C2U38_05425.
6. Shikimate 3-phosphate => 5-O-(1-Carboxyvinyl)-3-phosphoshikimate. Phosphoenolpyruvate + Shikimate 3-phosphate <=> Orthophosphate + 5-O-(1-Carboxyvinyl)-3-phosphoshikimate (R03460, EC 2.5.1.19). Catalysed by 3-phosphoshikimate 1-carboxyvinyltransferase: aroA (C2U38_08645).
7. 5-O-(1-Carboxyvinyl)-3-phosphoshikimate => Chorismate. 5-O-(1-Carboxyvinyl)-3-phosphoshikimate <=> Chorismate + Orthophosphate (R01714, EC 4.2.3.5). Catalysed by chorismate synthase: C2U38_17165.

[Tryptophan biosynthesis, chorismate => tryptophan (module M00023, complete in this genome)]
1. Chorismate => Anthranilate. Chorismate + Ammonia <=> Anthranilate + Pyruvate + H2O (R00985, EC 4.1.3.27). Catalysed by anthranilate synthase component I: C2U38_11115; anthranilate synthase/phosphoribosyltransferase: C2U38_11110. Alternatively: Chorismate + L-Glutamine <=> Anthranilate + Pyruvate + L-Glutamate (R00986, EC 4.1.3.27). Catalysed by anthranilate synthase component I: C2U38_11115; anthranilate synthase/phosphoribosyltransferase: C2U38_11110.
2. Anthranilate => N-(5-Phospho-D-ribosyl)anthranilate. N-(5-Phospho-D-ribosyl)anthranilate + Diphosphate <=> Anthranilate + 5-Phospho-alpha-D-ribose 1-diphosphate (R01073, EC 2.4.2.18). Catalysed by anthranilate synthase/phosphoribosyltransferase: C2U38_11110.
3. N-(5-Phospho-D-ribosyl)anthranilate <=> 1-(2-Carboxyphenylamino)-1-deoxy-D-ribulose 5-phosphate (R03509, EC 5.3.1.24). Catalysed by indole-3-glycerol phosphate synthase / phosphoribosylanthranilate isomerase: C2U38_11105.
4. 1-(2-Carboxyphenylamino)-1-deoxy-D-ribulose 5-phosphate => Indoleglycerol phosphate. 1-(2-Carboxyphenylamino)-1-deoxy-D-ribulose 5-phosphate <=> Indoleglycerol phosphate + CO2 + H2O (R03508, EC 4.1.1.48). Catalysed by indole-3-glycerol phosphate synthase / phosphoribosylanthranilate isomerase: C2U38_11105.
5. Indoleglycerol phosphate => L-Tryptophan. L-Serine + Indoleglycerol phosphate <=> L-Tryptophan + D-Glyceraldehyde 3-phosphate + H2O (R02722, EC 4.2.1.20). Catalysed by tryptophan synthase alpha chain: C2U38_11095; tryptophan synthase beta chain: trpB (C2U38_11100).

[Glycolysis, core module involving three-carbon compounds (module M00002, complete in this genome)]
1. Glycerone phosphate <=> D-Glyceraldehyde 3-phosphate. D-Glyceraldehyde 3-phosphate <=> Glycerone phosphate (R01015, EC 5.3.1.1). Catalysed by triosephosphate isomerase (TIM): C2U38_24915.
2. D-Glyceraldehyde 3-phosphate <=> 3-Phospho-D-glyceroyl phosphate. D-Glyceraldehyde 3-phosphate + Orthophosphate + NAD+ <=> 3-Phospho-D-glyceroyl phosphate + NADH + H+ (R01061, EC 1.2.1.12). Catalysed by glyceraldehyde 3-phosphate dehydrogenase (phosphorylating): gap (C2U38_12990), C2U38_13745.
3. 3-Phospho-D-glyceroyl phosphate <=> 3-Phospho-D-glycerate. ATP + 3-Phospho-D-glycerate <=> ADP + 3-Phospho-D-glyceroyl phosphate (R01512, EC 2.7.2.3). Catalysed by phosphoglycerate kinase: C2U38_20835.
4. 3-Phospho-D-glycerate <=> 2-Phospho-D-glycerate. 2-Phospho-D-glycerate <=> 3-Phospho-D-glycerate (R01518, EC 5.4.2.11, 5.4.2.12). Catalysed by 2,3-bisphosphoglycerate-dependent phosphoglycerate mutase: C2U38_07830; 2,3-bisphosphoglycerate-independent phosphoglycerate mutase: C2U38_26555; 2,3-bisphosphoglycerate-dependent phosphoglycerate mutase: C2U38_03280.
5. 2-Phospho-D-glycerate <=> Phosphoenolpyruvate. 2-Phospho-D-glycerate <=> Phosphoenolpyruvate + H2O (R00658, EC 4.2.1.11). Catalysed by enolase 1/2/3: C2U38_20110.
6. Phosphoenolpyruvate => Pyruvate. ATP + Pyruvate <=> ADP + Phosphoenolpyruvate (R00200, EC 2.7.1.40). Catalysed by pyruvate kinase: C2U38_13185, pyk (C2U38_14410).

[Ornithine biosynthesis, glutamate => ornithine (module M00028, complete in this genome)]
1. L-Glutamate => N-Acetyl-L-glutamate. Acetyl-CoA + L-Glutamate <=> CoA + N-Acetyl-L-glutamate (R00259, EC 2.3.1.1). Catalysed by amino-acid N-acetyltransferase: C2U38_20320.
2. N-Acetyl-L-glutamate => N-Acetyl-L-glutamate 5-phosphate. ATP + N-Acetyl-L-glutamate <=> ADP + N-Acetyl-L-glutamate 5-phosphate (R02649, EC 2.7.2.8). Catalysed by acetylglutamate kinase: argB (C2U38_24675).
3. N-Acetyl-L-glutamate 5-phosphate => N-Acetyl-L-glutamate 5-semialdehyde. N-Acetyl-L-glutamate 5-semialdehyde + Orthophosphate + NADP+ <=> N-Acetyl-L-glutamate 5-phosphate + NADPH + H+ (R03443, EC 1.2.1.38). Catalysed by N-acetyl-gamma-glutamyl-phosphate reductase: C2U38_24680.
4. N-Acetyl-L-glutamate 5-semialdehyde => N-Acetylornithine. N-Acetylornithine + 2-Oxoglutarate <=> N-Acetyl-L-glutamate 5-semialdehyde + L-Glutamate (R02283, EC 2.6.1.11). Catalysed by acetylornithine/N-succinyldiaminopimelate aminotransferase: C2U38_01100.
5. N-Acetylornithine => L-Ornithine. N-Acetylornithine + H2O <=> Acetate + L-Ornithine (R00669, EC 3.5.1.16). Catalysed by acetylornithine deacetylase: C2U38_24685.

[Pentose phosphate pathway, non-oxidative phase, fructose-6P => ribose-5P (module M00007, complete in this genome)]
1. D-Fructose 6-phosphate + D-Glyceraldehyde 3-phosphate <=> D-Erythrose 4-phosphate + D-Xylulose 5-phosphate (R01067, EC 2.2.1.1). Catalysed by transketolase: C2U38_06825, C2U38_06830, C2U38_08590, C2U38_08595, tkt (C2U38_18060), tkt (C2U38_20895).
2. D-Erythrose 4-phosphate + D-Fructose 6-phosphate <=> Sedoheptulose 7-phosphate + D-Glyceraldehyde 3-phosphate. Sedoheptulose 7-phosphate + D-Glyceraldehyde 3-phosphate <=> D-Erythrose 4-phosphate + D-Fructose 6-phosphate (R08575, EC 2.2.1.2). Catalysed by transaldolase: tal (C2U38_03360).
3. Sedoheptulose 7-phosphate + D-Glyceraldehyde 3-phosphate <=> D-Ribose 5-phosphate + D-Xylulose 5-phosphate (R01641, EC 2.2.1.1). Catalysed by transketolase: C2U38_06825, C2U38_06830, C2U38_08590, C2U38_08595, tkt.
4. D-Xylulose 5-phosphate <=> D-Ribulose 5-phosphate. D-Ribulose 5-phosphate <=> D-Xylulose 5-phosphate (R01529, EC 5.1.3.1). Catalysed by ribulose-phosphate 3-epimerase: C2U38_01030.
5. D-Ribulose 5-phosphate <=> D-Ribose 5-phosphate. D-Ribose 5-phosphate <=> D-Ribulose 5-phosphate (R01056, EC 5.3.1.6). Catalysed by ribose 5-phosphate isomerase A: C2U38_20745.

[Serine biosynthesis, glycerate-3P => serine (module M00020, complete in this genome)]
1. 3-Phospho-D-glycerate <=> 3-Phosphonooxypyruvate. 3-Phospho-D-glycerate + NAD+ <=> 3-Phosphonooxypyruvate + NADH + H+ (R01513, EC 1.1.1.95). Catalysed by D-3-phosphoglycerate dehydrogenase / 2-oxoglutarate reductase: C2U38_20740.
2. 3-Phosphonooxypyruvate <=> O-Phospho-L-serine. O-Phospho-L-serine + 2-Oxoglutarate <=> 3-Phosphonooxypyruvate + L-Glutamate (R04173, EC 2.6.1.52). Catalysed by phosphoserine aminotransferase: C2U38_08640.
3. O-Phospho-L-serine => L-Serine. O-Phospho-L-serine + H2O <=> L-Serine + Orthophosphate (R00582, EC 3.1.3.3). Catalysed by phosphoserine phosphatase: serB (C2U38_03245).

[Phenylalanine biosynthesis, chorismate => phenylpyruvate => phenylalanine (module M00024, complete in this genome)]
1. Chorismate <=> Prephenate (R01715, EC 5.4.99.5). Catalysed by chorismate mutase / prephenate dehydratase: pheA (C2U38_18775); chorismate mutase / prephenate dehydrogenase: tyrA (C2U38_18780).
2. Prephenate => Phenylpyruvate. Prephenate <=> Phenylpyruvate + H2O + CO2 (R01373, EC 4.2.1.51). Catalysed by chorismate mutase / prephenate dehydratase: pheA.
3. Phenylpyruvate => L-Phenylalanine. L-Phenylalanine + 2-Oxoglutarate <=> Phenylpyruvate + L-Glutamate (R00694, EC 2.6.1.1, 2.6.1.57, 2.6.1.9). Catalysed by aspartate aminotransferase: C2U38_08750; histidinol-phosphate aminotransferase: C2U38_15485; aromatic-amino-acid transaminase: C2U38_23860.

[Tyrosine biosynthesis, chorismate => HPP => tyrosine (module M00025, complete in this genome)]
1. Chorismate => Prephenate. Reaction R01715 (pheA, tyrA), as in step 1 of module M00024.
2. Prephenate => 3-(4-Hydroxyphenyl)pyruvate. Prephenate + NAD+ <=> 3-(4-Hydroxyphenyl)pyruvate + CO2 + NADH + H+ (R01728, EC 1.3.1.12). Catalysed by chorismate mutase / prephenate dehydrogenase: tyrA.
3. 3-(4-Hydroxyphenyl)pyruvate => L-Tyrosine. L-Tyrosine + 2-Oxoglutarate <=> 3-(4-Hydroxyphenyl)pyruvate + L-Glutamate (R00734, EC 2.6.1.1, 2.6.1.57, 2.6.1.9). Catalysed by aspartate aminotransferase: C2U38_08750; histidinol-phosphate aminotransferase: C2U38_15485; aromatic-amino-acid transaminase: C2U38_23860.

[Citrate cycle, first carbon oxidation, oxaloacetate => 2-oxoglutarate (module M00010, complete in this genome)]
1. Oxaloacetate + Acetyl-CoA => Citrate. Citrate + CoA <=> Acetyl-CoA + H2O + Oxaloacetate (R00351, EC 2.3.3.1). Catalysed by citrate synthase: gltA (C2U38_07550).
2. Citrate => Isocitrate. Citrate <=> cis-Aconitate + H2O (R01325, EC 4.2.1.3). Catalysed by aconitate hydratase 2 / 2-methylisocitrate dehydratase: acnB (C2U38_03960); aconitate hydratase A / 2-methylisocitrate dehydratase: acnA (C2U38_11170). Then: Isocitrate <=> cis-Aconitate + H2O (R01900, EC 4.2.1.3). Catalysed by aconitate hydratase 2 / 2-methylisocitrate dehydratase: acnB; aconitate hydratase A / 2-methylisocitrate dehydratase: acnA. Alternatively: Citrate <=> Isocitrate (R01324, EC 4.2.1.3). Catalysed by aconitate hydratase 2 / 2-methylisocitrate dehydratase: acnB; aconitate hydratase A / 2-methylisocitrate dehydratase: acnA.
3. Isocitrate => 2-Oxoglutarate. Isocitrate + NADP+ <=> Oxalosuccinate + NADPH + H+ (R01899, EC 1.1.1.42). Catalysed by isocitrate dehydrogenase: C2U38_10170. Then: Oxalosuccinate <=> 2-Oxoglutarate + CO2 (R00268, EC 1.1.1.42). Catalysed by isocitrate dehydrogenase: C2U38_10170. Alternatively: Isocitrate + NADP+ <=> 2-Oxoglutarate + CO2 + NADPH + H+ (R00267, EC 1.1.1.42). Catalysed by isocitrate dehydrogenase: C2U38_10170.

[Proline biosynthesis, glutamate => proline (module M00015, complete in this genome)]
1. L-Glutamate => L-Glutamyl 5-phosphate. ATP + L-Glutamate <=> ADP + L-Glutamyl 5-phosphate (R00239, EC 2.7.2.11). Catalysed by glutamate 5-kinase: C2U38_04790.
2. L-Glutamyl 5-phosphate => L-Glutamate 5-semialdehyde. L-Glutamate 5-semialdehyde + Orthophosphate + NADP+ <=> L-Glutamyl 5-phosphate + NADPH + H+ (R03313, EC 1.2.1.41). Catalysed by glutamate-5-semialdehyde dehydrogenase: proA (C2U38_04795).
3. L-Glutamate 5-semialdehyde => (S)-1-Pyrroline-5-carboxylate. L-Glutamate 5-semialdehyde <=> (S)-1-Pyrroline-5-carboxylate + H2O (R03314). Non-enzymatic.
4. (S)-1-Pyrroline-5-carboxylate => L-Proline. L-Proline + NADP+ <=> (S)-1-Pyrroline-5-carboxylate + NADPH + H+ (R01251, EC 1.5.1.2). Catalysed by pyrroline-5-carboxylate reductase: C2U38_05415.

[Arginine biosynthesis, ornithine => arginine (module M00844, complete in this genome)]
1. Carbamoyl phosphate + L-Ornithine => L-Citrulline. Carbamoyl phosphate + L-Ornithine <=> Orthophosphate + L-Citrulline (R01398, EC 2.1.3.3). Catalysed by ornithine carbamoyltransferase: argF (C2U38_02465), argF (C2U38_02485).
2. L-Citrulline + L-Aspartate => N-(L-Arginino)succinate. ATP + L-Citrulline + L-Aspartate <=> AMP + Diphosphate + N-(L-Arginino)succinate (R01954, EC 6.3.4.5). Catalysed by argininosuccinate synthase: C2U38_22765.
3. N-(L-Arginino)succinate => L-Arginine + Fumarate. N-(L-Arginino)succinate <=> Fumarate + L-Arginine (R01086, EC 4.3.2.1). Catalysed by argininosuccinate lyase: argH (C2U38_17930), C2U38_24670.

[Cysteine biosynthesis, serine => cysteine (module M00021, complete in this genome)]
1. L-Serine => O-Acetyl-L-serine. L-Serine + Acetyl-CoA <=> O-Acetyl-L-serine + CoA (R00586, EC 2.3.1.30). Catalysed by serine O-acetyltransferase: C2U38_26580.
2. O-Acetyl-L-serine + Hydrogen sulfide => L-Cysteine. O-Acetyl-L-serine + Hydrogen sulfide <=> L-Cysteine + Acetate (R00897, EC 2.5.1.47). Catalysed by cysteine synthase: C2U38_05825, cysK (C2U38_17835).

[Isoleucine biosynthesis, pyruvate => 2-oxobutanoate (module M00535, partly present)]
1. Pyruvate => (R)-2-Methylmalate. Reaction R07399. No gene is listed for this step.
2. (R)-2-Methylmalate => 2-Methylmaleate. (R)-2-Methylmalate <=> 2-Methylmaleate + H2O (R03896, EC 4.2.1.35). Catalysed by 3-isopropylmalate/(R)-2-methylmalate dehydratase large subunit: leuC (C2U38_03710); 3-isopropylmalate/(R)-2-methylmalate dehydratase small subunit: leuD (C2U38_03705).
3. 2-Methylmaleate => D-erythro-3-Methylmalate. 2-Methylmaleate + H2O <=> D-erythro-3-Methylmalate (R03898, EC 4.2.1.35). Catalysed by 3-isopropylmalate/(R)-2-methylmalate dehydratase large subunit: leuC; 3-isopropylmalate/(R)-2-methylmalate dehydratase small subunit: leuD.
4. D-erythro-3-Methylmalate => 2-Oxobutanoate. 2-Oxobutanoate + CO2 + NADH + H+ <=> D-erythro-3-Methylmalate + NAD+ (R00994, EC 1.1.1.85). Catalysed by 3-isopropylmalate dehydrogenase: leuB (C2U38_03715).

[Cysteine biosynthesis, methionine => cysteine (module M00609, partly present)]
1. L-Methionine => S-Adenosyl-L-methionine. Orthophosphate + Diphosphate + S-Adenosyl-L-methionine <=> ATP + L-Methionine + H2O (R00177, EC 2.5.1.6). Catalysed by S-adenosylmethionine synthetase: metK (C2U38_20930).
2. S-Adenosyl-L-methionine => S-Adenosyl-L-homocysteine. Reaction R10404. No gene is listed for this step.
3. S-Adenosyl-L-homocysteine => S-Ribosyl-L-homocysteine. S-Adenosyl-L-homocysteine + H2O <=> S-Ribosyl-L-homocysteine + Adenine (R00194, EC 3.2.2.9). Catalysed by adenosylhomocysteine nucleosidase: C2U38_04130.
4. S-Ribosyl-L-homocysteine => L-Homocysteine. S-Ribosyl-L-homocysteine <=> (S)-4,5-Dihydroxypentane-2,3-dione + L-Homocysteine (R01291, EC 4.4.1.21). Catalysed by S-ribosylhomocysteine lyase: C2U38_19435.
5. L-Homocysteine => L-Cystathionine. Reaction R10305. No gene is listed for this step.
6. L-Cystathionine => L-Cysteine. Reaction R01001. No gene is listed for this step.

[Formaldehyde assimilation, ribulose monophosphate pathway (module M00345, partly present)]
1. D-Ribulose 5-phosphate + Formaldehyde <=> D-arabino-Hex-3-ulose 6-phosphate. Reaction R05338. No gene is listed for this step.
2. D-arabino-Hex-3-ulose 6-phosphate <=> D-Fructose 6-phosphate. Reaction R05339. No gene is listed for this step.
3. D-Fructose 6-phosphate <=> D-Fructose 1,6-bisphosphate. ATP + D-Fructose 6-phosphate <=> ADP + D-Fructose 1,6-bisphosphate (R00756, EC 2.7.1.11). Catalysed by 6-phosphofructokinase 1: pfkA (C2U38_24935); 6-phosphofructokinase 2: C2U38_13495.
4. D-Fructose 1,6-bisphosphate <=> D-Glyceraldehyde 3-phosphate. D-Fructose 1,6-bisphosphate <=> Glycerone phosphate + D-Glyceraldehyde 3-phosphate (R01068, EC 4.1.2.13). Catalysed by fructose-bisphosphate aldolase, class II: C2U38_20830, C2U38_26340, C2U38_26345; fructose-bisphosphate aldolase, class I: C2U38_16010.

[Further reactions]
  N-Acetyl-L-citrulline => L-Citrulline. N-Acetyl-L-citrulline + H2O <=> Acetate + L-Citrulline (R09107, EC 3.5.1.16). Catalysed by acetylornithine deacetylase: C2U38_24685.
  L-Threonine => 2-Oxobutanoate. L-Threonine <=> 2-Oxobutanoate + Ammonia (R00996, EC 4.3.1.19). Catalysed by threonine dehydratase: C2U38_22505, ilvA (C2U38_25710).
  O-Phospho-L-homoserine => L-Threonine. O-Phospho-L-homoserine + H2O <=> L-Threonine + Orthophosphate (R01466, EC 4.2.3.1). Catalysed by threonine synthase: C2U38_03345.
  Prephenate => L-Arogenate. Oxaloacetate + L-Arogenate <=> L-Aspartate + Prephenate (R01731, EC 2.6.1.57). Catalysed by aromatic-amino-acid transaminase: C2U38_23860.
  L-Arogenate => L-Phenylalanine. L-Arogenate <=> L-Phenylalanine + H2O + CO2 (R00691, EC 4.2.1.51). Catalysed by chorismate mutase / prephenate dehydratase: pheA.
  D-Ribose 5-phosphate => 5-Phospho-alpha-D-ribose 1-diphosphate. ATP + D-Ribose 5-phosphate <=> AMP + 5-Phospho-alpha-D-ribose 1-diphosphate (R01049, EC 2.7.6.1). Catalysed by ribose-phosphate pyrophosphokinase: C2U38_10830.
  L-Aspartate 4-semialdehyde => L-2,4-Diaminobutanoate. L-Glutamate + L-Aspartate 4-semialdehyde <=> 2-Oxoglutarate + L-2,4-Diaminobutanoate (R06977, EC 2.6.1.76). Catalysed by diaminobutyrate-2-oxoglutarate transaminase: C2U38_10815.
  3-Methyl-2-oxobutanoic acid => alpha-Isopropylmalate. alpha-Isopropylmalate + CoA <=> Acetyl-CoA + 3-Methyl-2-oxobutanoic acid + H2O (R01213, EC 2.3.3.13). Catalysed by 2-isopropylmalate synthase: C2U38_03720.
  alpha-Isopropylmalate => (2R,3S)-3-Isopropylmalate. (2R,3S)-3-Isopropylmalate <=> alpha-Isopropylmalate (R10170, EC 4.2.1.33). Catalysed by 3-isopropylmalate/(R)-2-methylmalate dehydratase large subunit: leuC; 3-isopropylmalate/(R)-2-methylmalate dehydratase small subunit: leuD.
  (2R,3S)-3-Isopropylmalate => 4-Methyl-2-oxopentanoate. (2R,3S)-3-Isopropylmalate + NAD+ <=> 4-Methyl-2-oxopentanoate + CO2 + NADH + H+ (R10052, EC 1.1.1.85). Catalysed by 3-isopropylmalate dehydrogenase: leuB.
  L-Aspartate <=> Oxaloacetate. L-Aspartate + 2-Oxoglutarate <=> Oxaloacetate + L-Glutamate (R00355, EC 2.6.1.1). Catalysed by aspartate aminotransferase: C2U38_08750.
  L-Aspartate => L-Asparagine. ATP + L-Aspartate + Ammonia <=> AMP + Diphosphate + L-Asparagine (R00483, EC 6.3.1.1). Catalysed by aspartate--ammonia ligase: C2U38_25840.
  L-Aspartate => L-Asparagine. ATP + L-Aspartate + L-Glutamine + H2O <=> AMP + Diphosphate + L-Asparagine + L-Glutamate (R00578, EC 6.3.5.4). Catalysed by asparagine synthase (glutamine-hydrolysing): asnB (C2U38_07315).
  L-Glutamate => L-Glutamine. ATP + L-Glutamate + Ammonia <=> ADP + Orthophosphate + L-Glutamine (R00253, EC 6.3.1.2). Catalysed by glutamine synthetase: glnA (C2U38_25240).
  L-Glutamine => L-Glutamate. 2 L-Glutamate + NADP+ <=> L-Glutamine + 2-Oxoglutarate + NADPH + H+ (R00114, EC 1.4.1.13). Catalysed by glutamate synthase (NADPH) large chain: C2U38_22980; glutamate synthase (NADPH) small chain: C2U38_22985.
  L-Threonine <=> Glycine. L-Threonine <=> Glycine + Acetaldehyde (R00751, EC 4.1.2.48). Catalysed by threonine aldolase: C2U38_15950.
  Glycine <=> L-Serine. 5,10-Methylenetetrahydrofolate + Glycine + H2O <=> Tetrahydrofolate + L-Serine (R00945, EC 2.1.2.1). Catalysed by glycine hydroxymethyltransferase: C2U38_18520.
  L-Serine => Pyruvate. L-Serine <=> Pyruvate + Ammonia (R00220, EC 4.3.1.17, 4.3.1.19). Catalysed by L-serine dehydratase: C2U38_10265, C2U38_20195, C2U38_22480; threonine dehydratase: C2U38_22505, ilvA.
  2-Oxoglutarate <=> L-Glutamate. L-Alanine + 2-Oxoglutarate <=> Pyruvate + L-Glutamate (R00258, EC 2.6.1.2). Catalysed by alanine-synthesizing transaminase: C2U38_16945.
  (S)-1-Pyrroline-5-carboxylate => L-Proline. L-Proline + NAD+ <=> (S)-1-Pyrroline-5-carboxylate + NADH + H+ (R01248, EC 1.5.1.2). Catalysed by pyrroline-5-carboxylate reductase: C2U38_05415.
  O-Phospho-L-serine => L-Cysteine. O-Phospho-L-serine + Hydrogen sulfide <=> L-Cysteine + Orthophosphate (R07274, EC 2.5.1.47). Catalysed by cysteine synthase: C2U38_05825, cysK.
  O-Acetyl-L-serine => S-Sulfo-L-cysteine. O-Acetyl-L-serine + Thiosulfate <=> S-Sulfo-L-cysteine + Acetate (R03132, EC 2.5.1.144). Catalysed by S-sulfo-L-cysteine synthase (O-acetyl-L-serine-dependent): cysM (C2U38_17875).
  L-Histidinol => L-Histidine. L-Histidinol + 2 NAD+ + H2O <=> L-Histidine + 2 NADH + 2 H+ (R01158, EC 1.1.1.23). Catalysed by histidinol dehydrogenase: hisD.
  L-Leucine <=> 4-Methyl-2-oxopentanoate. L-Leucine + 2-Oxoglutarate <=> 4-Methyl-2-oxopentanoate + L-Glutamate (R01090, EC 2.6.1.42). Catalysed by branched-chain amino acid aminotransferase: C2U38_25720.

[Modules complete in this genome]
  Valine/isoleucine biosynthesis, pyruvate => valine / 2-oxobutanoate => isoleucine (M00019)
  Serine biosynthesis, glycerate-3P => serine (M00020)
  Cysteine biosynthesis, serine => cysteine (M00021)
  Shikimate pathway, phosphoenolpyruvate + erythrose-4P => chorismate (M00022)
  Tryptophan biosynthesis, chorismate => tryptophan (M00023)
  Phenylalanine biosynthesis, chorismate => phenylpyruvate => phenylalanine (M00024)
  Tyrosine biosynthesis, chorismate => HPP => tyrosine (M00025)
  Histidine biosynthesis, PRPP => histidine (M00026)
  Ornithine biosynthesis, glutamate => ornithine (M00028)
  Citrate cycle, first carbon oxidation, oxaloacetate => 2-oxoglutarate (M00010)
  Glycolysis, core module involving three-carbon compounds (M00002)
  PRPP biosynthesis, ribose-5P => PRPP (M00005)
  Pentose phosphate pathway, non-oxidative phase, fructose-6P => ribose-5P (M00007)
  Proline biosynthesis, glutamate => proline (M00015)
  Lysine biosynthesis, succinyl-DAP pathway, aspartate => lysine (M00016)
  Methionine biosynthesis, aspartate => homoserine => methionine (M00017)
  Threonine biosynthesis, aspartate => homoserine => threonine (M00018)
  Isoleucine biosynthesis, threonine => 2-oxobutanoate => isoleucine (M00570)
  Leucine biosynthesis, 2-oxoisovalerate => 2-oxoisocaproate (M00432)
  Arginine biosynthesis, ornithine => arginine (M00844)
